Phenylalanine metabolism in Conexibacter woesei DSM 14684
Subsystem of KBase model GCF_000025265.1, a genome-scale metabolic model of Conexibacter woesei DSM 14684. It holds 7 reactions and 15 genes.
The model file names no subsystems; reactions are grouped by the subsystem or pathway that their identifiers have in BiGG, VMH, KEGG or MetaCyc, so a group may be only a fragment of its pathway.

1. (2E)-3-(cis-5,6-dihydroxycyclohexa-1,3-dien-1-yl)prop-2-enoate:NAD+ oxidoreductase (rxn04600_c0), EC 1.3.1.87
   NAD + cis-3-(3-Carboxyethenyl)-3,5-cyclohexadiene-1,2-diol ⇌ NADH + H+ + 2,3-dihydroxicinnamic acid  (cytosol)
   Genes: CWOE_RS02185

2. 3-phenylpropanoate,NADH:oxygen oxidoreductase (2,3-hydroxylating) (rxn04597_c0), EC 1.14.12.19
   NADH + O2 + H+ + Phenylpropanoate → NAD + cis-3-(3-carboxyethyl)-3,5-cyclohexadiene-1,2-diol  (cytosol)
   Genes: CWOE_RS27090

3. 3-(cis-5,6-dihydroxycyclohexa-1,3-dien-1-yl)propanoate:NAD+ oxidoreductase (rxn04599_c0), EC 1.3.1.87
   NAD + cis-3-(3-carboxyethyl)-3,5-cyclohexadiene-1,2-diol ⇌ NADH + H+ + 2,3-Dihydroxyphenylpropanoate  (cytosol)
   Genes: CWOE_RS02185

4. Phenylacetate:CoA ligase (rxn01842_c0), EC 6.2.1.30
   ATP + CoA + PACT → PPi + AMP + 2 H+ + Phenylacetyl-CoA  (cytosol)
   Genes: CWOE_RS10915

5. (S)-3-hydroxyacyl-CoA:NAD+ oxidoreductase (rxn04750_c0), EC 1.1.1.157, 1.1.1.35
   NAD + 4 H+ + (3S)-3-Hydroxyadipyl-CoA ⇌ NADH + 3-Oxoadipyl-CoA  (cytosol)
   Genes: CWOE_RS23590 and CWOE_RS08285 and CWOE_RS11620 and CWOE_RS11615 and CWOE_RS08840 and CWOE_RS07525 and CWOE_RS10745 and CWOE_RS10200

6. 4-hydroxy-2-oxopentanoate pyruvate-lyase (acetaldehyde-forming) (rxn00540_c0), EC 4.1.3.39
   Pyruvate + Acetaldehyde ⇌ 4-Hydroxy-2-oxovalerate  (cytosol)
   Genes: CWOE_RS02205 and CWOE_RS24275 and CWOE_RS23830

7. L-Phenylalanine:2-oxoglutarate aminotransferase (rxn00493_c0), EC 2.6.1.1, 2.6.1.5, 2.6.1.57
   2-Oxoglutarate + L-Phenylalanine ⇌ L-Glutamate + Phenylpyruvate  (cytosol)
   Genes: CWOE_RS18715